# Metabolic pathways - Mandrillus leucophaeus (drill) (part 10 of 15)
KEGG pathway mleu01100
Organism: Mandrillus leucophaeus (drill) (Eukaryotes > Animals > Mammals > Primates)
Genes are placed on KEGG's reference pathway by orthology. The organism may not use every step.

[Further reactions]
  alpha-D-Ribose 1-phosphate <=> D-Ribose 5-phosphate (R01057, EC 5.4.2.2, 5.4.2.7). Catalysed by phosphoglucomutase: PGM1; phosphoglucomutase / phosphopentomutase: PGM2.
  UMP <=> UTP. UTP + H2O <=> UMP + Diphosphate (R00662, EC 3.6.1.9, 3.6.1.-). Catalysed by ectonucleotide pyrophosphatase/phosphodiesterase family member 1/3: ENPP3, ENPP1; putative bifunctional nucleoside triphosphate pyrophosphatase / methyltransferase: ASMTL.
  UMP <=> Uridine. UMP + H2O <=> Uridine + Orthophosphate (R00963, EC 3.1.3.5). Catalysed by 5'-nucleotidase: NT5C, 105533091, NT5M, NT5C2, NT5C1A; 5'-nucleotidase: NT5E.
  UMP <=> Uridine. UTP + Uridine <=> UDP + UMP (R00967). Catalysed by uridine kinase: UCK2, UCKL1, UCK1.
  UMP <=> Uridine. GTP + Uridine <=> GDP + UMP (R00968, EC 2.7.1.48). Catalysed by uridine kinase: UCK2, UCKL1, UCK1.
  UMP <=> Uridine. ITP + Uridine <=> IDP + UMP (R00970). Catalysed by uridine kinase: UCK2, UCKL1, UCK1.
  UMP <=> Uridine. dGTP + Uridine <=> dGDP + UMP (R01880). Catalysed by uridine kinase: UCK2, UCKL1, UCK1.
  UMP <=> Uridine. dTTP + Uridine <=> dTDP + UMP (R02097). Catalysed by uridine kinase: UCK2, UCKL1, UCK1.
  UMP <=> Uridine. dCTP + Uridine <=> dCDP + UMP (R02327). Catalysed by uridine kinase: UCK2, UCKL1, UCK1.
  UMP <=> Uridine. dUTP + Uridine <=> dUDP + UMP (R02332). Catalysed by uridine kinase: UCK2, UCKL1, UCK1.
  Riboflavin <=> FMN. FMN + H2O <=> Riboflavin + Orthophosphate (R00548, EC 3.1.3.2). Catalysed by tartrate-resistant acid phosphatase type 5: ACP5 (105549479); low molecular weight phosphotyrosine protein phosphatase: ACP1; lysosomal acid phosphatase: ACP2 (105554816).
  FAD <=> FMN. FAD + H2O <=> AMP + FMN (R00160, EC 3.6.1.9). Catalysed by ectonucleotide pyrophosphatase/phosphodiesterase family member 1/3: ENPP3, ENPP1.
  Thiamin diphosphate <=> Thiamin monophosphate. Thiamin diphosphate + H2O <=> Thiamin monophosphate + Orthophosphate (R00615, EC 3.6.1.15). Catalysed by nucleoside-triphosphatase: NTPCR.
  Thiamin diphosphate <=> Thiamin triphosphate. Thiamin triphosphate + H2O <=> Thiamin diphosphate + Orthophosphate (R00618, EC 3.6.1.28). Catalysed by thiamine-triphosphatase: THTPA (105547200).
  Thiamin diphosphate <=> Thiamin triphosphate. Thiamin diphosphate + ADP <=> Thiamin triphosphate + AMP (R11319, EC 2.7.4.3). Catalysed by adenylate kinase: 105530121, 105531589, AK2, AK5, AK4, AK1, AK7, 105548730.
  1-Phosphatidyl-D-myo-inositol <=> Inositol 1-phosphate. 1-Phosphatidyl-D-myo-inositol + H2O <=> Inositol 1-phosphate + 1,2-Diacyl-sn-glycerol (R03332, EC 3.1.4.11). Catalysed by phosphatidylinositol phospholipase C, gamma-1: PLCG1; phosphatidylinositol phospholipase C, delta: PLCD4, PLCD3, PLCD1; phosphatidylinositol phospholipase C, beta: PLCB2, PLCB3, PLCB1, PLCB4; phosphatidylinositol phospholipase C, gamma-2: PLCG2; phosphatidylinositol phospholipase C, epsilon: PLCE1; phosphatidylinositol phospholipase C, zeta: PLCZ1; phosphatidylinositol phospholipase C, eta: PLCH2, PLCH1.
  Inositol 1-phosphate <=> myo-Inositol. Inositol 1-phosphate + H2O <=> myo-Inositol + Orthophosphate (R01185, EC 3.1.3.25). Catalysed by myo-inositol-1(or 4)-monophosphatase: IMPA2, IMPA1.
  myo-Inositol + CDP-diacylglycerol <=> 1-Phosphatidyl-D-myo-inositol. CDP-diacylglycerol + myo-Inositol <=> CMP + 1-Phosphatidyl-D-myo-inositol (R01802, EC 2.7.8.11). Catalysed by CDP-diacylglycerol--inositol 3-phosphatidyltransferase: CDIPT (105541422).
  1-Phosphatidyl-D-myo-inositol <=> 1-Phosphatidyl-1D-myo-inositol 3-phosphate. ATP + 1-Phosphatidyl-D-myo-inositol <=> ADP + 1-Phosphatidyl-1D-myo-inositol 3-phosphate (R03362, EC 2.7.1.137, 2.7.1.154). Catalysed by phosphatidylinositol 3-kinase: PIK3C3 (105528857); phosphatidylinositol-4-phosphate 3-kinase: PIK3C2G (105536169), PIK3C2B (105547054), PIK3C2A (105548768).
  1-Phosphatidyl-D-myo-inositol <=> 1-Phosphatidyl-1D-myo-inositol 3-phosphate. 1-Phosphatidyl-1D-myo-inositol 3-phosphate + H2O <=> 1-Phosphatidyl-D-myo-inositol + Orthophosphate (R03363, EC 3.1.3.64, 3.1.3.67). Catalysed by myotubularin: MTM1 (105535479); phosphatidylinositol-3,4,5-trisphosphate 3-phosphatase and dual-specificity protein phosphatase PTEN: PTEN (105546962).
  1-Phosphatidyl-D-myo-inositol <=> 1-Phosphatidyl-1D-myo-inositol 4-phosphate. 1-Phosphatidyl-1D-myo-inositol 4-phosphate + H2O <=> 1-Phosphatidyl-D-myo-inositol + Orthophosphate (R11680, EC 3.1.3.-). Catalysed by phosphatidylinositol 4-phosphatase: SACM1L (105540441); phosphatidylinositol 4-phosphatase: INPP5F (105554558).
  1-Phosphatidyl-1D-myo-inositol 4-phosphate <=> 1-Phosphatidyl-D-myo-inositol 4,5-bisphosphate. 1-Phosphatidyl-D-myo-inositol 4,5-bisphosphate + H2O <=> 1-Phosphatidyl-1D-myo-inositol 4-phosphate + Orthophosphate (R04404, EC 3.1.3.36). Catalysed by inositol polyphosphate 5-phosphatase INPP5B/F: INPP5B (105531568), OCRL (105545809); inositol polyphosphate 5-phosphatase INPP5E: INPP5E (105543313); synaptojanin: SYNJ2 (105536952), SYNJ1 (105545966).
  1-Phosphatidyl-1D-myo-inositol 4-phosphate <=> 1-Phosphatidyl-1D-myo-inositol 3,4-bisphosphate. ATP + 1-Phosphatidyl-1D-myo-inositol 4-phosphate <=> ADP + 1-Phosphatidyl-1D-myo-inositol 3,4-bisphosphate (R05795, EC 2.7.1.154). Catalysed by phosphatidylinositol-4-phosphate 3-kinase: PIK3C2G, PIK3C2B, PIK3C2A.
  1-Phosphatidyl-1D-myo-inositol 3,4-bisphosphate <=> 1-Phosphatidyl-1D-myo-inositol 3-phosphate. 1-Phosphatidyl-1D-myo-inositol 3,4-bisphosphate + H2O <=> 1-Phosphatidyl-1D-myo-inositol 3-phosphate + Orthophosphate (R07299, EC 3.1.3.66). Catalysed by inositol polyphosphate-4-phosphatase: INPP4A, INPP4B.
  (GlcN)1 (Ino-P)1 <=> 6-(alpha-D-glucosaminyl)-1D-myo-inositol. G00144 + H2O <=> 6-(alpha-D-glucosaminyl)-1D-myo-inositol + Phosphatidate (R06623, EC 3.1.4.50). Catalysed by glycosylphosphatidylinositol phospholipase D: GPLD1 (105552512).
  (GlcN)1 (Ino(acyl)-P)1 (Man)3 (EtN)1 (P)1 <=> (GlcN)1 (Ino(acyl)-P)1 (Man)4 (EtN)1 (P)1. Dolichyl phosphate D-mannose + G00149 <=> Dolichyl phosphate + G00140 (R07129, EC 2.4.1.-). Catalysed by GPI mannosyltransferase 4: PIGZ (105538781).
  (GlcN)1 (Ino(acyl)-P)1 (Man)4 (EtN)1 (P)1 <=> (GlcN)1 (Ino(acyl)-P)1 (Man)4 (EtN)2 (P)2. Phosphatidylethanolamine + G00140 <=> 1,2-Diacyl-sn-glycerol + G00141 (R05923, EC 2.7.-.-). Catalysed by GPI ethanolamine phosphate transferase 2/3 subunit F: PIGF; GPI ethanolamine phosphate transferase 3 subunit O: PIGO.
  (GlcN)1 (Ino(acyl)-P)1 (Man)4 (EtN)2 (P)2 <=> (GlcN)1 (Ino(acyl)-P)1 (Man)4 (EtN)3 (P)3. Phosphatidylethanolamine + G00141 <=> 1,2-Diacyl-sn-glycerol + G00151 (R05924, EC 2.7.-.-). Catalysed by GPI ethanolamine phosphate transferase 2/3 subunit F: PIGF; ethanolamine phosphate transferase 2 subunit G: PIGG.
  Menaquinone <=> Menaquinol. Menaquinone + H+ + NADH <=> Menaquinol + NAD+ (R02964, EC 1.6.5.2). Catalysed by NAD(P)H dehydrogenase (quinone): NQO1 (105537181).
  2-Polyprenyl-6-methoxyphenol <=> 2-Polyprenyl-6-methoxy-1,4-benzoquinone. 2-Polyprenyl-6-methoxyphenol + Oxygen <=> 2-Polyprenyl-6-methoxy-1,4-benzoquinone + H2O (R08773, EC 1.14.13.-). Catalysed by 4-hydroxy-3-polyprenylbenzoate 5-hydroxylase / 2-methoxy-6-polyprenylphenol 4-hydroxylase: COQ6.
  2-Polyprenyl-6-methoxy-1,4-benzoquinone <=> 2-Polyprenyl-3-methyl-6-methoxy-1,4-benzoquinone. 2-Polyprenyl-6-methoxy-1,4-benzoquinone + S-Adenosyl-L-methionine <=> 2-Polyprenyl-3-methyl-6-methoxy-1,4-benzoquinone + S-Adenosyl-L-homocysteine (R08774). Catalysed by 2-methoxy-6-polyprenyl-1,4-benzoquinol methylase: COQ5.
  2-Polyprenyl-3-methyl-6-methoxy-1,4-benzoquinone <=> 2-Polyprenyl-3-methyl-5-hydroxy-6-methoxy-1,4-benzoquinone. 2-Polyprenyl-3-methyl-6-methoxy-1,4-benzoquinone + Reduced acceptor + Oxygen <=> 2-Polyprenyl-3-methyl-5-hydroxy-6-methoxy-1,4-benzoquinone + Acceptor + H2O (R08775, EC 1.14.13.-). Catalysed by 3-demethoxyubiquinol 3-hydroxylase: COQ7.
  L-Homocysteine <=> L-Methionine. S-Methyl-L-methionine + L-Homocysteine <=> 2 L-Methionine (R11063, EC 2.1.1.10). Catalysed by homocysteine S-methyltransferase: BHMT2 (105548270).
  UDP-glucose <=> D-Glucose 1-phosphate. UDP-glucose + H2O <=> UMP + D-Glucose 1-phosphate (R00287, EC 3.6.1.9). Catalysed by ectonucleotide pyrophosphatase/phosphodiesterase family member 1/3: ENPP3, ENPP1.
  Sucrose <=> D-Glucose + D-Fructose. Sucrose + H2O <=> D-Fructose + D-Glucose (R00801, EC 3.2.1.10, 3.2.1.20, 3.2.1.48). Catalysed by sucrase-isomaltase: SI; maltase-glucoamylase: 105533558, MGAM2, MGAM; lysosomal alpha-glucosidase: GAA (105548011); neutral alpha-glucosidase C: GANC (105546146).
  D-Glucose 1-phosphate <=> alpha-D-Glucose 1,6-bisphosphate. 3-Phospho-D-glyceroyl phosphate + D-Glucose 1-phosphate <=> 3-Phospho-D-glycerate + alpha-D-Glucose 1,6-bisphosphate (R01660, EC 2.7.1.106). Catalysed by glucose-1,6-bisphosphate synthase: PGM2L1 (105551047).
  alpha,alpha-Trehalose <=> D-Glucose. alpha,alpha-Trehalose + H2O <=> 2 D-Glucose (R00010, EC 3.2.1.28). Catalysed by alpha,alpha-trehalase: TREH (105528226).
  Cellobiose <=> D-Glucose. Cellobiose + H2O <=> 2 D-Glucose (R00306, EC 3.2.1.21). Catalysed by beta-glucosidase: 105547652.
  Cellodextrin <=> Cellobiose. Cellodextrin + (n-2) H2O <=> (n-2) D-Glucose + Cellobiose (R02887, EC 3.2.1.21). Catalysed by beta-glucosidase: 105547652.
  beta-D-Glucoside <=> D-Glucose. beta-D-Glucoside + H2O <=> D-Glucose + ROH (R03527, EC 3.2.1.21). Catalysed by beta-glucosidase: 105547652.
  UDP-glucuronate <=> D-Glucuronate. UDP-glucuronate + H2O <=> UDP + D-Glucuronate (R08615, EC 2.4.1.17). Catalysed by glucuronosyltransferase: 105528584, 105530348, 105530351, 105530352, UGT2A3, 105530355, 105530356, 105533285, 105533286, 105539813, 105539817, 105539862, 105541223.
  D-Glucuronolactone <=> D-Glucarate. D-Glucuronolactone + NAD+ + 2 H2O <=> D-Glucarate + NADH + H+ (R02957, EC 1.2.1.3). Catalysed by aldehyde dehydrogenase (NAD+): ALDH1B1, ALDH2, ALDH3A2; aldehyde dehydrogenase family 9 member A1: ALDH9A1; aldehyde dehydrogenase family 7 member A1: ALDH7A1.
  L-Arabitol <=> L-Arabinose. L-Arabitol + NAD+ <=> L-Arabinose + NADH + H+ (R01758, EC 1.1.1.21). Catalysed by aldehyde reductase: 105534693, 105534694, 105538411, 105539937, AKR1B10 (105550908).
  L-Arabitol <=> L-Arabinose. L-Arabitol + NADP+ <=> L-Arabinose + NADPH + H+ (R01759, EC 1.1.1.21). Catalysed by aldehyde reductase: 105534693, 105534694, 105538411, 105539937, AKR1B10.
  (GlcNAc)3 (Man)3 (Asn)1 <=> (GlcNAc)3 (LFuc)1 (Man)3 (Asn)1. GDP-L-fucose + G00014 <=> GDP + G10770 (R09319, EC 2.4.1.68). Catalysed by glycoprotein 6-alpha-L-fucosyltransferase: FUT8.
  (Gal)1 (GlcNAc)3 (LFuc)1 (Man)3 (Asn)1 <=> (Gal)1 (GlcNAc)2 (LFuc)1 (Man)3 (Asn)1. G13057 + H2O <=> N-Acetyl-D-glucosamine + G13058 (R09323, EC 3.2.1.52). Catalysed by hexosaminidase: HEXD (105553276).
  Indole-3-acetaldehyde <=> Indole-3-acetate. Indole-3-acetaldehyde + NAD+ + H2O <=> Indole-3-acetate + NADH + H+ (R02678, EC 1.2.1.3). Catalysed by aldehyde dehydrogenase (NAD+): ALDH1B1, ALDH2, ALDH3A2; aldehyde dehydrogenase family 9 member A1: ALDH9A1; aldehyde dehydrogenase family 7 member A1: ALDH7A1.
  L-Tryptophan <=> Indolepyruvate. L-Tryptophan + H2O + Oxygen <=> Indolepyruvate + Ammonia + Hydrogen peroxide (R00677, EC 1.4.3.2). Catalysed by L-amino-acid oxidase: IL4I1.
  3,4-Dihydroxyphenylacetaldehyde <=> 3,4-Dihydroxyphenylacetate. 3,4-Dihydroxyphenylacetaldehyde + NAD+ + H2O <=> 3,4-Dihydroxyphenylacetate + NADH + H+ (R03300, EC 1.2.1.5). Catalysed by aldehyde dehydrogenase (NAD(P)+): ALDH3B2, ALDH3B1, ALDH3A1.
  3,4-Dihydroxyphenylacetaldehyde <=> 3,4-Dihydroxyphenylacetate. 3,4-Dihydroxyphenylacetaldehyde + NADP+ + H2O <=> 3,4-Dihydroxyphenylacetate + NADPH + H+ (R03302, EC 1.2.1.5). Catalysed by aldehyde dehydrogenase (NAD(P)+): ALDH3B2, ALDH3B1, ALDH3A1.
  L-Formylkynurenine <=> Formylanthranilate. L-Formylkynurenine + H2O <=> Formylanthranilate + L-Alanine (R03936, EC 3.7.1.3). Catalysed by kynureninase: KYNU.
  Formylanthranilate <=> Anthranilate. Formylanthranilate + H2O <=> Formate + Anthranilate (R00988, EC 3.5.1.9). Catalysed by arylformamidase: AFMID.
  Anthranilate <=> L-Kynurenine. L-Kynurenine + H2O <=> Anthranilate + L-Alanine (R00987, EC 3.7.1.3). Catalysed by kynureninase: KYNU.
  L-Kynurenine <=> 4-(2-Aminophenyl)-2,4-dioxobutanoate. L-Kynurenine + 2-Oxoglutarate <=> 4-(2-Aminophenyl)-2,4-dioxobutanoate + L-Glutamate (R01956, EC 2.6.1.7). Catalysed by kynurenine---oxoglutarate transaminase / cysteine-S-conjugate beta-lyase / glutamine---phenylpyruvate transaminase: KYAT3, KYAT1; kynurenine/2-aminoadipate aminotransferase: AADAT.
  3-Hydroxyanthranilate <=> Cinnavalininate. 2 3-Hydroxyanthranilate + 4 Oxygen <=> Cinnavalininate + 2 Superoxide + 2 Hydrogen peroxide + 2 H+ (R02670, EC 1.11.1.6). Catalysed by catalase: CAT.
  Nicotinate D-ribonucleotide <=> Nicotinate. Nicotinate D-ribonucleotide + Diphosphate + ADP + Orthophosphate <=> Nicotinate + 5-Phospho-alpha-D-ribose 1-diphosphate + ATP + H2O + H+ (R01724, EC 6.3.4.21). Catalysed by nicotinate phosphoribosyltransferase: NAPRT (105536349).
  Nicotinamide <=> 1-Methylnicotinamide. S-Adenosyl-L-methionine + Nicotinamide + H+ <=> S-Adenosyl-L-homocysteine + 1-Methylnicotinamide (R01269, EC 2.1.1.1). Catalysed by nicotinamide N-methyltransferase: NNMT (105537435).
  1-Methylnicotinamide <=> N1-Methyl-4-pyridone-5-carboxamide. 1-Methylnicotinamide + Oxygen + H2O <=> N1-Methyl-4-pyridone-5-carboxamide + Hydrogen peroxide + H+ (R04085, EC 1.2.3.1). Catalysed by aldehyde oxidase: 105535433, 105535434, 105535457.
  1-Methylnicotinamide <=> N1-Methyl-2-pyridone-5-carboxamide. 1-Methylnicotinamide + Oxygen + H2O <=> N1-Methyl-2-pyridone-5-carboxamide + Hydrogen peroxide + H+ (R08408, EC 1.2.3.1). Catalysed by aldehyde oxidase: 105535433, 105535434, 105535457.
  Nicotinate D-ribonucleotide <=> Deamino-NAD+. Deamino-NAD+ + H2O <=> AMP + Nicotinate D-ribonucleotide (R03004, EC 3.6.1.22, 3.6.1.9). Catalysed by ectonucleotide pyrophosphatase/phosphodiesterase family member 1/3: ENPP3, ENPP1; NAD+ diphosphatase: NUDT12 (105545954), NUDT13 (105547491).
  Nicotinate D-ribonucleotide <=> Nicotinate D-ribonucleoside. Nicotinate D-ribonucleotide + H2O <=> Nicotinate D-ribonucleoside + Orthophosphate (R03346, EC 3.1.3.5). Catalysed by 5'-nucleotidase: NT5C, 105533091, NT5M, NT5C2, NT5C1A; 5'-nucleotidase: NT5E.
  Nicotinate D-ribonucleoside <=> Nicotinate. Nicotinate D-ribonucleoside + Orthophosphate <=> Nicotinate + alpha-D-Ribose 1-phosphate + H+ (R02295, EC 2.4.2.1). Catalysed by purine-nucleoside phosphorylase: PNP.
  Nicotinate D-ribonucleotide <=> Nicotinate D-ribonucleoside. Nicotinate D-ribonucleotide + ADP <=> Nicotinate D-ribonucleoside + ATP (R03347, EC 2.7.1.173). Catalysed by nicotinamide/nicotinate riboside kinase: NMRK2 (105530096), NMRK1 (105530615).
  NAD+ <=> Nicotinamide. NAD+ + H2O <=> Nicotinamide + ADP-ribose (R00102, EC 3.2.2.6). Catalysed by ADP-ribosyl cyclase 1: CD38 (105542530); ADP-ribosyl cyclase 2: BST1 (105542551); NAD(+) hydrolase SARM1: SARM1 (105552054).
  NAD+ <=> NADP+. ATP + NAD+ <=> ADP + NADP+ (R00104, EC 2.7.1.23). Catalysed by NAD+ kinase: NADK (105544664), NADK2 (105555421).
  NAD+ <=> Nicotinamide. NAD+ + Histone N6-acetyl-L-lysine + H2O <=> Nicotinamide + Histone-L-lysine + O-Acetyl-ADP-ribose + H+ (R10633, EC 2.3.1.286). Catalysed by NAD-dependent protein deacetylase sirtuin 1: SIRT1 (105549497); NAD-dependent protein deacetylase sirtuin 2: SIRT2 (105534590); NAD-dependent protein deacetylase sirtuin 3: SIRT3 (105530799); NAD-dependent protein deacetylase/lipoamidase sirtuin 4: SIRT4 (105527926); NAD-dependent protein deacetylase sirtuin 5: SIRT5 (105546474); NAD-dependent protein deacetylase sirtuin 6: SIRT6 (105530029); NAD-dependent protein deacetylase sirtuin 7: SIRT7 (105531180).
  NAD+ <=> Nicotinamide. NAD+ + Protein N6-acetyl-L-lysine + H2O <=> Nicotinamide + Protein lysine + O-Acetyl-ADP-ribose + H+ (R10634, EC 2.3.1.286). Catalysed by NAD-dependent protein deacetylase sirtuin 1: SIRT1; NAD-dependent protein deacetylase sirtuin 2: SIRT2; NAD-dependent protein deacetylase sirtuin 3: SIRT3; NAD-dependent protein deacetylase/lipoamidase sirtuin 4: SIRT4; NAD-dependent protein deacetylase sirtuin 5: SIRT5; NAD-dependent protein deacetylase sirtuin 6: SIRT6; NAD-dependent protein deacetylase sirtuin 7: SIRT7.
  NAD+ <=> NADP+. NADPH + NAD+ + H+ <=> NADP+ + NADH + H+ (R13176, EC 7.1.1.1). Catalysed by proton-translocating NAD(P)+ transhydrogenase: NNT (105536962).
  dGDP <=> dGTP. dGTP + Pyruvate <=> dGDP + Phosphoenolpyruvate (R01858, EC 2.7.1.40). Catalysed by pyruvate kinase: PKM, 105553682; pyruvate kinase isozymes R/L: PKLR.
  dGDP <=> dGMP. ATP + dGMP <=> ADP + dGDP (R02090, EC 2.7.4.8). Catalysed by guanylate kinase: GUK1.
  dCDP <=> dCMP. ATP + dCMP <=> ADP + dCDP (R01665, EC 2.7.4.14). Catalysed by UMP-CMP kinase: 105538751; UMP-CMP kinase 2, mitochondrial: CMPK2.
  dCDP <=> dCMP. dCDP + H2O <=> dCMP + Orthophosphate (R01667, EC 3.6.1.12). Catalysed by dCTP diphosphatase: DCTPP1.
  Links Enzyme N6-(lipoyl)lysine + 4-Methyl-2-oxopentanoate and [Dihydrolipoyllysine-residue (2-methylpropanoyl)transferase] S-(3-methylbutanoyl)dihydrolipoyllysine. 4-Methyl-2-oxopentanoate + Enzyme N6-(lipoyl)lysine <=> [Dihydrolipoyllysine-residue (2-methylpropanoyl)transferase] S-(3-methylbutanoyl)dihydrolipoyllysine + CO2 (R01702, EC 1.2.4.4). Catalysed by 2-oxoisovalerate dehydrogenase E1 component subunit alpha: BCKDHA; 2-oxoisovalerate dehydrogenase E1 component subunit beta: BCKDHB.
  L-Arginine <=> N(omega)-Hydroxyarginine. L-Arginine + Oxygen + NADPH + H+ <=> N(omega)-Hydroxyarginine + NADP+ + H2O (R00558, EC 1.14.13.39). Catalysed by nitric-oxide synthase, brain: NOS1 (105527995); nitric-oxide synthase, inducible: NOS2 (105552048); nitric-oxide synthase, endothelial: NOS3 (105542707).
  N(omega)-Hydroxyarginine <=> Nitric oxide. NADPH + 2 N(omega)-Hydroxyarginine + 2 Oxygen + H+ <=> NADP+ + 2 Nitric oxide + 2 L-Citrulline + 2 H2O (R00111, EC 1.14.13.39). Catalysed by nitric-oxide synthase, brain: NOS1; nitric-oxide synthase, inducible: NOS2; nitric-oxide synthase, endothelial: NOS3.
  4-Guanidinobutanoate <=> 4-Aminobutanoate. L-Arginine + 4-Aminobutanoate <=> L-Ornithine + 4-Guanidinobutanoate (R01989, EC 2.1.4.1). Catalysed by glycine amidinotransferase: GATM.
  4-Aminobutanoate <=> Homocarnosine. Homocarnosine + H2O <=> 4-Aminobutanoate + L-Histidine (R01992, EC 3.4.13.18, 3.4.13.20). Catalysed by beta-Ala-His dipeptidase: CNDP1; cytosolic nonspecific dipeptidase: CNDP2.
  4-Guanidinobutanoate <=> 4-Aminobutanoate. 4-Guanidinobutanoate + H2O <=> 4-Aminobutanoate + Urea (R01990, EC 3.5.3.7). Catalysed by taurocyamine/4-guanidinobutanoate/3-guanidinopropanoate hydrolase: AGMAT (105549437).
  D-Arginine <=> 5-Guanidino-2-oxopentanoate. D-Arginine + H2O + Oxygen <=> 5-Guanidino-2-oxopentanoate + Ammonia + Hydrogen peroxide (R02923, EC 1.4.3.3). Catalysed by D-amino-acid oxidase: DAO.
  L-Citrulline <=> L-Arginine. 2 L-Arginine + 4 Oxygen + 3 NADPH + 3 H+ <=> 2 Nitric oxide + 2 L-Citrulline + 3 NADP+ + 4 H2O (R00557, EC 1.14.13.39). Catalysed by nitric-oxide synthase, brain: NOS1; nitric-oxide synthase, inducible: NOS2; nitric-oxide synthase, endothelial: NOS3.
  Pyridoxal phosphate <=> Pyridoxamine phosphate. Pyridoxamine phosphate + H2O + Oxygen <=> Pyridoxal phosphate + Ammonia + Hydrogen peroxide (R00277, EC 1.4.3.5). Catalysed by pyridoxamine 5'-phosphate oxidase: PNPO.
  Pyridoxamine phosphate <=> Pyridoxamine. ATP + Pyridoxamine <=> ADP + Pyridoxamine phosphate (R02493, EC 2.7.1.35). Catalysed by pyridoxine kinase: PDXK.
  Pyridoxamine phosphate <=> Pyridoxamine. Pyridoxamine + Orthophosphate <=> Pyridoxamine phosphate + H2O (R02494, EC 3.1.3.74). Catalysed by pyridoxal phosphate phosphatase PHOSPHO2: PHOSPHO2.
  D-Gluconic acid <=> D-Glucono-1,5-lactone. D-Glucono-1,5-lactone + H2O <=> D-Gluconic acid (R01519, EC 3.1.1.17). Catalysed by gluconolactonase: RGN.
  D-Gluconic acid <=> 6-Phospho-D-gluconate. ATP + D-Gluconic acid <=> ADP + 6-Phospho-D-gluconate (R01737, EC 2.7.1.12). Catalysed by gluconokinase: IDNK (105541642).
  Tryptamine <=> Indole-3-acetaldehyde. Tryptamine + H2O + Oxygen <=> Indole-3-acetaldehyde + Ammonia + Hydrogen peroxide (R02173, EC 1.4.3.22, 1.4.3.4). Catalysed by monoamine oxidase: MAOB, MAOA; diamine oxidase: AOC1 (105542715).
  Tryptamine <=> N-Methyltryptamine. S-Adenosyl-L-methionine + Tryptamine <=> S-Adenosyl-L-homocysteine + N-Methyltryptamine (R02174, EC 2.1.1.49). Catalysed by methyltransferase: INMT (105533692).
  Pregnenolone <=> 3beta-Hydroxypregn-5-en-20-one sulfate. Pregnenolone + Sulfate <=> 3beta-Hydroxypregn-5-en-20-one sulfate + H2O (R08942, EC 3.1.6.2). Catalysed by steryl-sulfatase: STS.
  Pregnenolone <=> 3beta-Hydroxypregn-5-en-20-one sulfate. Pregnenolone + 3'-Phosphoadenylyl sulfate <=> 3beta-Hydroxypregn-5-en-20-one sulfate + Adenosine 3',5'-bisphosphate (R08978, EC 2.8.2.2). Catalysed by alcohol sulfotransferase: SULT2B1.
  17alpha-Hydroxyprogesterone <=> Androstenedione. 17alpha-Hydroxyprogesterone + [Reduced NADPH---hemoprotein reductase] + Oxygen <=> Androstenedione + Acetate + [Oxidized NADPH---hemoprotein reductase] + H2O (R08518, EC 1.14.14.32). Catalysed by steroid 17alpha-monooxygenase / 17alpha-hydroxyprogesterone deacetylase: CYP17A1.
  Androstenedione <=> 11beta-Hydroxyandrost-4-ene-3,17-dione. 2 Reduced adrenal ferredoxin + Androstenedione + Oxygen + 2 H+ <=> 11beta-Hydroxyandrost-4-ene-3,17-dione + 2 Oxidized adrenal ferredoxin + H2O (R02725, EC 1.14.15.4). Catalysed by steroid 11beta-monooxygenase: CYP11B1; steroid 11beta-monooxygenase / corticosterone 18-monooxygenase: CYP11B2.
  11beta-Hydroxyandrost-4-ene-3,17-dione <=> Adrenosterone. 11beta-Hydroxyandrost-4-ene-3,17-dione + NADP+ <=> Adrenosterone + NADPH + H+ (R04758, EC 1.1.1.146). Catalysed by corticosteroid 11-beta-dehydrogenase isozyme 1: HSD11B1L, HSD11B1.
  Androstenedione <=> 5alpha-Androstane-3,17-dione. 5alpha-Androstane-3,17-dione + NADP+ <=> Androstenedione + NADPH + H+ (R10242, EC 1.3.1.22). Catalysed by 3-oxo-5-alpha-steroid 4-dehydrogenase 1: SRD5A1; 3-oxo-5-alpha-steroid 4-dehydrogenase 2: SRD5A2; 3-oxo-5-alpha-steroid 4-dehydrogenase 3 / polyprenol reductase: SRD5A3.
  5alpha-Androstane-3,17-dione <=> Dihydrotestosterone. 5alpha-Androstane-3,17-dione + NADPH + H+ <=> Dihydrotestosterone + NADP+ (R13220, EC 1.1.1.51, 1.1.1.64). Catalysed by aldo-keto reductase family 1 member C3: 105532496, 105535734; testosterone 17beta-dehydrogenase (NADP+): HSD17B3.
  5alpha-Androstane-3,17-dione <=> Dihydrotestosterone. 5alpha-Androstane-3,17-dione + NADH + H+ <=> Dihydrotestosterone + NAD+ (R13221, EC 1.1.1.51). Catalysed by aldo-keto reductase family 1 member C3: 105532496, 105535734.
  Androsterone <=> 5alpha-Androstane-3,17-dione. Androsterone + NAD+ <=> 5alpha-Androstane-3,17-dione + NADH + H+ (R02476, EC 1.1.1.239, 1.1.1.357, 1.1.1.50, 1.1.1.-). Catalysed by 3alpha-hydroxysteroid 3-dehydrogenase / chlordecone reductase: 105535763; 17beta-estradiol 17-dehydrogenase / all-trans-retinol dehydrogenase (NAD+) / 3alpha(17beta)-hydroxysteroid dehydrogenase (NAD+): HSD17B6; 11-cis-retinol dehydrogenase / 3alpha-hydroxysteroid dehydrogenase: RDH5; retinol dehydrogenase / 3alpha-hydroxysteroid dehydrogenase: DHRS9.
  Androsterone <=> 5alpha-Androstane-3,17-dione. Androsterone + NADP+ <=> 5alpha-Androstane-3,17-dione + NADPH + H+ (R02477, EC 1.1.1.357, 1.1.1.50). Catalysed by 3alpha-hydroxysteroid 3-dehydrogenase / chlordecone reductase: 105535763.
  Androsterone <=> Androsterone glucuronide. Androsterone + UDP-glucuronate <=> Androsterone glucuronide + UDP (R02478, EC 2.4.1.17). Catalysed by glucuronosyltransferase: 105528584, 105530348, 105530351, 105530352, UGT2A3, 105530355, 105530356, 105533285, 105533286, 105539813, 105539817, 105539862, 105541223.
  Progesterone <=> 20alpha-Hydroxy-4-pregnen-3-one. 20alpha-Hydroxy-4-pregnen-3-one + NAD+ <=> Progesterone + NADH + H+ (R02207, EC 1.1.1.149). Catalysed by 20alpha/3alpha-hydroxysteroid dehydrogenase / dihydrodiol dehydrogenase: 105532487, 105532488, 105532490.
  Progesterone <=> 20alpha-Hydroxy-4-pregnen-3-one. 20alpha-Hydroxy-4-pregnen-3-one + NADP+ <=> Progesterone + NADPH + H+ (R02209, EC 1.1.1.149). Catalysed by 20alpha/3alpha-hydroxysteroid dehydrogenase / dihydrodiol dehydrogenase: 105532487, 105532488, 105532490.
  Progesterone <=> 5beta-Pregnane-3,20-dione. 5beta-Pregnane-3,20-dione + Acceptor <=> Progesterone + Reduced acceptor (R02215, EC 1.3.99.6). Catalysed by 3-oxo-5-beta-steroid 4-dehydrogenase: AKR1D1.
  5beta-Pregnane-3,20-dione <=> Pregnanolone. Pregnanolone + NAD+ <=> 5beta-Pregnane-3,20-dione + NADH + H+ (R04845, EC 1.1.1.50). Catalysed by 3alpha-hydroxysteroid 3-dehydrogenase / chlordecone reductase: 105535763.
  5beta-Pregnane-3,20-dione <=> Pregnanolone. Pregnanolone + NADP+ <=> 5beta-Pregnane-3,20-dione + NADPH + H+ (R04846, EC 1.1.1.50). Catalysed by 3alpha-hydroxysteroid 3-dehydrogenase / chlordecone reductase: 105535763.
  Progesterone <=> 11beta-Hydroxyprogesterone. Progesterone + 2 Reduced ferredoxin + Oxygen + 2 H+ <=> 11beta-Hydroxyprogesterone + 2 Oxidized ferredoxin + H2O (R02218, EC 1.14.15.4). Catalysed by steroid 11beta-monooxygenase: CYP11B1; steroid 11beta-monooxygenase / corticosterone 18-monooxygenase: CYP11B2.
  Progesterone <=> 5beta-Pregnane-3,20-dione. Progesterone + NADPH + H+ <=> 5beta-Pregnane-3,20-dione + NADP+ (R02219, EC 1.3.1.3). Catalysed by 3-oxo-5-beta-steroid 4-dehydrogenase: AKR1D1.
  Dehydroepiandrosterone <=> Dehydroepiandrosterone sulfate. Dehydroepiandrosterone sulfate + H2O <=> Dehydroepiandrosterone + Sulfate (R03404, EC 3.1.6.2). Catalysed by steryl-sulfatase: STS.
  Dehydroepiandrosterone <=> Dehydroepiandrosterone sulfate. 3'-Phosphoadenylyl sulfate + Dehydroepiandrosterone <=> Adenosine 3',5'-bisphosphate + Dehydroepiandrosterone sulfate (R03405, EC 2.8.2.2). Catalysed by alcohol sulfotransferase: SULT2B1.
  Estrone <=> Estrone 3-sulfate. 3'-Phosphoadenylyl sulfate + Estrone <=> Adenosine 3',5'-bisphosphate + Estrone 3-sulfate (R02350, EC 2.8.2.4). Catalysed by estrone sulfotransferase: SULT1E1 (105530649).
  Estrone <=> Estradiol-17beta. Estradiol-17beta + NAD+ <=> Estrone + NADH + H+ (R02352, EC 1.1.1.51, 1.1.1.62). Catalysed by 17beta-estradiol 17-dehydrogenase: HSD17B1 (105552955); aldo-keto reductase family 1 member C3: 105532496, 105535734; 17beta-estradiol 17-dehydrogenase / very-long-chain 3-oxoacyl-CoA reductase: HSD17B12 (105554770); 17beta-estradiol 17-dehydrogenase / 3alpha(17beta)-hydroxysteroid dehydrogenase (NAD+): HSD17B2; 17beta-estradiol 17-dehydrogenase / all-trans-retinol dehydrogenase (NAD+) / 3alpha(17beta)-hydroxysteroid dehydrogenase (NAD+): HSD17B6; 17beta-estradiol 17-dehydrogenase / 3alpha(17beta)-hydroxysteroid dehydrogenase (NAD+) / 3-oxoacyl-[acyl-carrier protein] reductase alpha subunit: HSD17B8; 17beta-estradiol 17-dehydrogenase / 3beta-hydroxysteroid 3-dehydrogenase: HSD17B7.
  Estradiol-17beta <=> 19-Oxotestosterone. 19-Oxotestosterone + Oxygen + [Reduced NADPH---hemoprotein reductase] <=> Estradiol-17beta + Formate + [Oxidized NADPH---hemoprotein reductase] + H2O (R03087, EC 1.14.14.14). Catalysed by aromatase: CYP19A1.
